blankName (saracardoso/Metabolic_Models): Tyrosine metabolism
Organism: Homo sapiens
53 reactions and 40 genes.

1. MAR04681, EC 4.1.1.28
   H+ + phenylalanine -> CO2 + phenethylamine  (cytosol)
   Genes: DDC Closed in the default model.

2. MAR04682, EC 1.4.3.4, 1.4.3.21
   H2O + O2 + phenethylamine -> H+ + H2O2 + NH3 + phenylacetaldehyde  (cytosol)
   Genes: AOC1 or MAOB or AOC3 or AOC2 or MAOA Closed in the default model.

3. MAR04683, EC 1.2.1.5, 1.2.1.39
   H2O + NAD+ + phenylacetaldehyde -> 2 H+ + NADH + phenylacetate  (cytosol)
   Genes: ALDH3B1 or ALDH3A1 or ALDH3B2 or ALDH1A3
   Evidence: PMID 15230339 Closed in the default model.

4. MAR04686, EC 1.2.1.5
   2 H+ + NADPH + phenylacetate -> H2O + NADP+ + phenylacetaldehyde  (cytosol)
   Genes: ALDH3B1 or ALDH3A1 or ALDH3B2 or ALDH1A3
   Evidence: PMID 17379813, 18621017 Closed in the default model.

5. Formation of Tyraminium (MAR11224)
   H+ + NADPH + O2 + phenethylamine -> H2O + NADP+ + tyramine  (cytosol)
   Evidence: PMID 23683503 Closed in the default model.

6. MAR08535, EC 2.8.2.1
   PAPS + tyramine -> H+ + PAP + tyramine-O-sulfate  (cytosol)
   Genes: SULT1A1 or SULT1A2 or SULT1A4 or SULT1A3 Closed in the default model.

7. Formation of Dopamine (MAR11225)
   H+ + NADPH + O2 + tyramine -> dopamine + H2O + NADP+  (cytosol)
   Evidence: PMID 23683503 Closed in the default model.

8. MAR07689, EC 2.8.2.1
   dopamine + PAPS -> dopamine-3-O-sulfate + H+ + PAP  (cytosol)
   Genes: SULT1A1 or SULT1A2 or SULT1A4 or SULT1A3

9. Dopamine 4-O-Sulfotransferase (MAR12001), EC 2.8.2.1
   dopamine + PAPS -> H+ + PAP + Dopamine 4-O-Sulphate  (cytosol)
   Genes: SULT1A1 or SULT1A3
   Evidence: PMID 23683503

10. Dopamine 4-O-Glucuronidation (MAR12002), EC 2.4.1.17
   dopamine + UDP-glucuronate -> H+ + UDP + Dopamine-4-O-Glucuronide  (cytosol)
   Genes: (CHPF and CHSY1) or CSGALNACT1 or CSGALNACT2 or CHSY3
   Evidence: PMID 19116261 Closed in the default model.

11. Dopamine 3-O-Glucuronidation (MAR12003), EC 2.4.1.17
   dopamine + UDP-glucuronate -> H+ + UDP + Dopamine-3-O-Glucuronide  (cytosol)
   Genes: (CHPF and CHSY1) or CSGALNACT1 or CSGALNACT2 or CHSY3
   Evidence: PMID 23683503 Closed in the default model.

12. Tyrosinase: Dopamine Oxidation (MAR12004), EC 1.14.18.1
   2 dopamine + O2 -> 2 dopamine-O-quinone + 2 H2O  (cytosol)
   Genes: TYR
   Evidence: PMID 10563835 Closed in the default model.

13. Dopamine-O-Quinone Cysteine Addition (MAR12018)
   cysteine + dopamine-O-quinone -> 5-S-Cysteinyldopamine  (cytosol)
   Evidence: PMID 9952424 Closed in the default model.

14. MAR04702, EC 4.1.1.-
   homogentisate + NADPH + O2 -> CO2 + gentisate aldehyde + H2O + NADP+  (cytosol)

15. MAR04703, EC 1.2.1.29
   gentisate aldehyde + H2O + NAD+ -> 2,5-dihydroxybenzoate + 2 H+ + NADH  (cytosol)
   Genes: AOX1
   Evidence: PMID 11569919, 16143537

16. MAR04704, EC 1.2.3.1
   gentisate aldehyde + H2O + O2 -> 2,5-dihydroxybenzoate + H+ + H2O2  (cytosol)
   Genes: AOX1
   Evidence: PMID 11569919, 16143537 Closed in the default model.

17. MAR07701, EC 1.11.1.-, 1.6.3.1
   H+ + NADPH + O2 -> H2O2 + NADP+  (cytosol)
   Genes: DUOX1 or DUOX2 Closed in the default model.

18. MAR08094
   noradrenaline + PAPS -> H+ + norepinephrine sulfate + PAP  (cytosol)
   Genes: SULT1A3

19. MAR08529, EC 1.4.3.6, 1.4.3.21, 1.4.3.22
   H2O + methylamine + O2 -> formaldehyde + H+ + H2O2 + NH3  (cytosol)
   Genes: AOC1 or AOC3 or AOC2 Closed in the default model.

20. MAR03935, EC 4.4.1.22
   formaldehyde + GSH <-> hydroxymethylglutathione  (cytosol)
   Genes: HMGCL

21. MAR08530, EC 1.1.1.1
   formaldehyde + GSH + NAD+ -> formylglutathione + H+ + NADH  (cytosol)
   Genes: ADHFE1 or ADH6 or ADH1A or ADH7 or ADH1B or ADH5 or ADH4 or ADH1C Closed in the default model.

22. MAR08534, EC 2.8.2.1
   PAPS + triiodothyronine -> 3,5,3-triiodothyronine-4-sulfate + H+ + PAP  (cytosol)
   Genes: SULT1A1 or SULT1A2 or SULT1A4 or SULT1A3 Closed in the default model.

23. MAR08537, EC 1.14.16.2
   O2 + tetrahydrobiopterin + tyrosine -> 4alpha-hydroxytetrahydrobiopterin + L-dopa  (cytosol)
   Genes: TH Closed in the default model.

24. MAR08542, EC 1.14.18.1
   2 L-dopa + O2 -> 2 H2O + 2 L-dopaquinone  (cytosol)
   Genes: TYR Closed in the default model.

25. MAR08541, EC 1.14.18.1
   O2 + 2 tyrosine -> 2 L-dopa  (cytosol)
   Genes: TYR Closed in the default model.

26. Methylamine Oxidase (MAR01515), EC 1.4.3.6
   H2O + methylamine + O2 -> formaldehyde + H2O2 + NH4+  (cytosol)
   Genes: AOC1 or AOC3 or AOC2
   Evidence: PMID 11136547, 14715500, 9131641 Closed in the default model.

27. Acetylation of Tyrosine (MAR11458), EC 2.3.1.1
   acetyl-CoA + tyrosine -> CoA + H+ + N-Acetyl-Tyrosine  (mitochondria)
   Evidence: PMID 7705801, 2507878, 11005799 Closed in the default model.

28. Alternative Route for Formation of Succinylacetone, from Fumarylacetoacetate (MAR11462)
   fumarylacetoacetate + H+ + NADH -> NAD+ + Succinyl-Acetoacetate  (cytosol)
   Evidence: PMID 270706, 8790725, 12052898, 16448836, 7246125, 8776026 Closed in the default model.

29. Alternative Route for Formation of Succinylacetone, from Succinyl-Acetoacetate (MAR11464)
   H+ + Succinyl-Acetoacetate -> CO2 + Succinylacetone  (cytosol)
   Evidence: PMID 270706, 8790725, 12052898, 16448836, 7246125, 8776026

30. Alternative Route for Formation of Succinylacetone, from Maleylacetoacetate (MAR11463)
   4-maleylacetoacetate + H+ + NADH -> NAD+ + Succinyl-Acetoacetate  (cytosol)
   Evidence: PMID 270706, 8790725, 12052898, 16448836, 7246125, 8776026

31. Formation of Vanilpyruvic Acid from Vanilalanine (MAR11467), EC 2.6.1.2
   3-O-methyldopa + AKG -> glutamate + Vanilpyruvic Acid  (cytosol)
   Genes: GPT2 or GPT Closed in the default model.

32. Formation of Vanil-Lactate (MAR11468)
   H+ + NADH + Vanilpyruvic Acid -> NAD+ + Vanil-Lactate  (cytosol) Closed in the default model.

33. Acetylation of 3-Methoxy-Tyrosine (MAR11470)
   acetyl-CoA + 3-O-methyldopa -> CoA + H+ + N-Acetylvanilalanine  (mitochondria) Closed in the default model.

34. 3, 4-Dihydroxyphenylethanol:NADP+ Reductase (MAR12005), EC 1.1.1.2
   3,4-dihydroxyphenylacetaldehyde + H+ + NADPH -> NADP+ + 3,4-Dihydroxyphenylethanol  (cytosol)
   Genes: AKR1A1
   Evidence: PMID 10797558

35. Gamma-Glutamyltransferase (MAR12014), EC 2.3.2.2
   H2O + 5-S-glutathionyl-L-dopa -> glutamate + 5-S-Cysteinylglycine Dopa  (extracellular)
   Genes: GGT5
   Evidence: PMID 9195564 Closed in the default model.

36. Cysteinylglycine Dipeptidase (MAR12015)
   H2O + 5-S-Cysteinylglycine Dopa -> glycine + 5-S-cysteinyldopa  (extracellular)
   Evidence: PMID 9195564 Closed in the default model.

37. MAR04685, EC 1.2.1.5, 1.2.1.39
   H2O + NAD+ + phenylacetaldehyde -> 2 H+ + NADH + phenylacetate  (mitochondria)
   Genes: ALDH3B1 or ALDH3A1 or ALDH3B2 or ALDH1A3
   Evidence: PMID 15230339 Closed in the default model.

38. MAR04687, EC 1.2.1.5
   2 H+ + NADPH + phenylacetate -> H2O + NADP+ + phenylacetaldehyde  (mitochondria)
   Genes: ALDH3B1 or ALDH3A1 or ALDH3B2 or ALDH1A3
   Evidence: PMID 17379813, 18621017 Closed in the default model.

39. MAR06988, EC 1.11.1.8
   2 H+ + H2O2 + 2 iodide -> 2 H2O + iodine  (cytosol)
   Genes: TPO

40. MAR08543, EC 1.11.1.8
   3-iodo-L-tyrosine + iodine -> 3,5-diiodo-L-tyrosine + H+ + iodide  (cytosol)
   Genes: TPO

41. MAR08544, EC 1.11.1.8
   iodine + tyrosine -> 3-iodo-L-tyrosine + H+ + iodide  (cytosol)
   Genes: TPO

42. MAR08533, EC 1.14.18.1
   2 2-carboxy-2,3-dihydro-5,6-dihydroxyindole + O2 -> 2 H2O + 2 L-dopachrome  (cytosol)
   Genes: TYR Closed in the default model.

43. MAR09733
   H+ + L-dopachrome -> CO2 + 5,6-dihydroxyindole  (cytosol) Closed in the default model.

44. MAR09734, EC 1.14.18.1
   O2 + 2 5,6-dihydroxyindole -> 2 H2O + 2 indole-5,6-quinone  (cytosol)
   Genes: TYR Closed in the default model.

45. MAR08540
   5,6-dihydroxyindole-2-carboxylate + O2 + indole-5,6-quinone -> H2O + eumelanin  (cytosol) Closed in the default model.

46. RE3198C (MAR03599)
   H+ + L-dopachrome + NADH -> 2-carboxy-2,3-dihydro-5,6-dihydroxyindole + NAD+  (cytosol)
   Evidence: PMID 11744399 Closed in the default model.

47. L-Dopachrome Decarboxylation (MAR12012)
   H+ + L-dopachrome -> CO2 + dopaminochrome  (cytosol)
   Evidence: PMID 23683503 Closed in the default model.

48. 2, 3-Dihydro-1H-Indole-5, 6-Dione Tautomerization (MAR12022)
   2,3-Dihydro-1H-Indole-5,6-Dione <-> dopaminochrome  (cytosol)

49. Tyrosinase: 5, 6-Dihydroxyindole Oxygen Oxidoreductase (MAR12024), EC 1.14.18.1
   2 dopaminochrome + O2 -> 2 H2O + 2 indole-5,6-quinone  (cytosol)
   Genes: TYR
   Evidence: PMID 24548101 Closed in the default model.

50. Leukoaminochrome Autoxidation (MAR12019)
   leukoaminochrome + O2 -> H2O2 + 2,3-Dihydro-1H-Indole-5,6-Dione  (cytosol)
   Evidence: PMID 22966478

51. Dt-Diaphorase: NADP Quinone Oxireductase (MAR12020)
   H+ + NADPH + 2,3-Dihydro-1H-Indole-5,6-Dione -> leukoaminochrome + NADP+  (cytosol)
   Genes: NQO1
   Evidence: PMID 22966478

52. Dt-Diaphorase: NAD Quinone Oxireductase (MAR12021)
   H+ + NADH + 2,3-Dihydro-1H-Indole-5,6-Dione -> leukoaminochrome + NAD+  (cytosol)
   Genes: NQO1
   Evidence: PMID 22966478

53. 2, 3-Dihydro-1H-Indole-5, 6-Dione Glutathione Conjugation (MAR12023), EC 2.5.1.18
   GSH + 2,3-Dihydro-1H-Indole-5,6-Dione -> 4-S-Glutathionyl-5,6-Dihydroxyindoline  (cytosol)
   Genes: GSTM2
   Evidence: PMID 24548101 Closed in the default model.